One subsystem of AGORA2 Helicobacter pylori Hp P 4c, a genome-scale metabolic model of Helicobacter pylori Hp P 4c, version 2.01: 5 reactions and 8 genes.
Reactions are grouped by the subsystem they have in other AGORA2 strains.

1. S-Alkyl-L-cysteine S-oxide alkyl-sulfenate-lyase
   S-Alkyl-L-cysteine S-oxide ⇌ 2-aminoacrylic acid + Alkyl sulfenate  (cytoplasm)
   Genes: WP_001242811.1

2. thiol-containing-reductant:hydroperoxide oxidoreductase
   2 Aryl thiol + Hydroperoxide ⇌ H2O + alcohol + Oxidized thiol-containing reductant (R-S-S-R)  (cytoplasm)
   Genes: WP_000412961.1

3. 2-mercaptoethanesulfonate,acetoacetate:NADP+ oxidoreductase
   Acetoacetate + Coenzyme M + NADP+ ⇌ CO2 + NADPH + 2-(2-Oxopropylthio)ethanesulfonate  (cytoplasm)
   Genes: WP_000564388.1

4. Thioredoxin reductase (EC 1.8.1.9)
   H+ + NADPH + Oxidized thioredoxin ⇌ NADP+ + Reduced thioredoxin  (cytoplasm)
   Genes: AYS34_RS05760

5. Thiosulfate thiol sulfurtransferase
   2 Reduced glutathione + thiosulfate(2-) ⇌ Oxidized glutathione + Hydrogen sulfide + Sulfite  (cytoplasm)
   Genes: AYS34_RS02175 or WP_001201071.1 or AYS34_RS05415 or AYS34_RS02180

Subsystem: Sulfur metabolism